A KEGG organism pathway
Organism: Pseudoalteromonas tetraodonis (Prokaryotes > Bacteria > other Gammaproteobacteria > Pseudoalteromonas) (part 1 of 2)
Genes are placed on KEGG's reference pathway by orthology. The organism may not use every step.

## Reaction sequence 1
1) beta-D-Glucose 6-phosphate <=> D-Glucono-1,5-lactone 6-phosphate. beta-D-Glucose 6-phosphate + NADP+ <=> D-Glucono-1,5-lactone 6-phosphate + NADPH + H+ (R02736, EC 1.1.1.363, 1.1.1.49). Catalysed by glucose-6-phosphate 1-dehydrogenase: zwf (PTET_a2163). Alternatively: beta-D-Glucose 6-phosphate + NAD+ <=> D-Glucono-1,5-lactone 6-phosphate + NADH + H+ (R10907, EC 1.1.1.363). Catalysed by glucose-6-phosphate 1-dehydrogenase: zwf.
2) D-Glucono-1,5-lactone 6-phosphate <=> 6-Phospho-D-gluconate. D-Glucono-1,5-lactone 6-phosphate + H2O <=> 6-Phospho-D-gluconate (R02035, EC 3.1.1.31). Catalysed by 6-phosphogluconolactonase: devB (PTET_a2162).
3) 6-Phospho-D-gluconate <=> D-Ribulose 5-phosphate. 6-Phospho-D-gluconate + NADP+ <=> D-Ribulose 5-phosphate + CO2 + NADPH + H+ (R01528, EC 1.1.1.44). Catalysed by 6-phosphogluconate dehydrogenase: gnd (PTET_a1672). Alternatively: 6-Phospho-D-gluconate + NAD+ <=> D-Ribulose 5-phosphate + CO2 + NADH + H+ (R10221, EC 1.1.1.343). Catalysed by 6-phosphogluconate dehydrogenase: gnd.
4) D-Ribulose 5-phosphate <=> D-Xylulose 5-phosphate (R01529, EC 5.1.3.1). Catalysed by ribulose-phosphate 3-epimerase: rpe (PTET_a0331).
5) From the product of step 3: D-Ribulose 5-phosphate <=> D-Ribose 5-phosphate. D-Ribose 5-phosphate <=> D-Ribulose 5-phosphate (R01056, EC 5.3.1.6). Catalysed by ribose 5-phosphate isomerase A: rpiA (PTET_a2706).
6) D-Ribose 5-phosphate + D-Xylulose 5-phosphate <=> Sedoheptulose 7-phosphate + D-Glyceraldehyde 3-phosphate. Sedoheptulose 7-phosphate + D-Glyceraldehyde 3-phosphate <=> D-Ribose 5-phosphate + D-Xylulose 5-phosphate (R01641, EC 2.2.1.1). Catalysed by transketolase: tktA (PTET_a2701).
7) Sedoheptulose 7-phosphate + D-Glyceraldehyde 3-phosphate <=> D-Erythrose 4-phosphate + D-Fructose 6-phosphate (R08575, EC 2.2.1.2). Catalysed by transaldolase: talA (PTET_a2902).
8) D-Erythrose 4-phosphate + D-Xylulose 5-phosphate <=> D-Fructose 6-phosphate + D-Glyceraldehyde 3-phosphate. D-Fructose 6-phosphate + D-Glyceraldehyde 3-phosphate <=> D-Erythrose 4-phosphate + D-Xylulose 5-phosphate (R01067, EC 2.2.1.1). Catalysed by transketolase: tktA.
9) D-Fructose 6-phosphate <=> alpha-D-Glucose 6-phosphate. alpha-D-Glucose 6-phosphate <=> D-Fructose 6-phosphate (R13199, EC 5.3.1.9). Catalysed by glucose-6-phosphate isomerase: pgi (PTET_a2164).
10) alpha-D-Glucose 6-phosphate <=> beta-D-Glucose 6-phosphate (R02739, EC 5.1.3.15, 5.3.1.9). Catalysed by glucose-6-phosphate 1-epimerase: PTET_a3474; glucose-6-phosphate isomerase: pgi.

## Reaction sequence 2
1) Oxaloacetate + Propanoyl-CoA <=> 2-Methylcitrate. 2-Methylcitrate + CoA <=> Propanoyl-CoA + Oxaloacetate + H2O (R00931, EC 2.3.3.5). Catalysed by 2-methylcitrate synthase: prpC (PTET_a1484).
2) 2-Methylcitrate <=> 2-Methyl-trans-aconitate. 2-Methylcitrate <=> 2-Methyl-trans-aconitate + H2O (R11263, EC 4.2.1.117). Catalysed by 2-methylcitrate dehydratase (2-methyl-trans-aconitate forming): acnA (PTET_a1485).
3) 2-Methyl-trans-aconitate <=> (Z)-But-2-ene-1,2,3-tricarboxylate (R11264, EC 5.3.3.-). Catalysed by 2-methylaconitate isomerase: PTET_a1486.
4) (Z)-But-2-ene-1,2,3-tricarboxylate <=> (2S,3R)-3-Hydroxybutane-1,2,3-tricarboxylate. (2S,3R)-3-Hydroxybutane-1,2,3-tricarboxylate <=> (Z)-But-2-ene-1,2,3-tricarboxylate + H2O (R04425, EC 4.2.1.99). Catalysed by aconitate hydratase 2 / 2-methylisocitrate dehydratase: acnB (PTET_a0210), acnB (PTET_a1515); aconitate hydratase A / 2-methylisocitrate dehydratase: acnA (PTET_a0179).
5) (2S,3R)-3-Hydroxybutane-1,2,3-tricarboxylate <=> Succinate. (2S,3R)-3-Hydroxybutane-1,2,3-tricarboxylate <=> Pyruvate + Succinate (R00409, EC 4.1.3.30). Catalysed by isocitrate/methylisocitrate lyase: aceA (PTET_b0085); methylisocitrate lyase: prpB (PTET_a1483).
6) Succinate <=> Fumarate. Quinone + Succinate <=> Hydroquinone + Fumarate (R02164, EC 1.3.5.1). Catalysed by succinate dehydrogenase flavoprotein subunit: sdhA (PTET_a1872); succinate dehydrogenase iron-sulfur subunit: sdhB (PTET_a1871); succinate dehydrogenase cytochrome b subunit: sdhC (PTET_a1874); succinate dehydrogenase membrane anchor subunit: sdhD (PTET_a1873).
7) Fumarate <=> (S)-Malate. (S)-Malate <=> Fumarate + H2O (R01082, EC 4.2.1.2). Catalysed by fumarate hydratase, class I: fumA (PTET_a2132); fumarate hydratase, class II: fumC (PTET_a0051).
8) (S)-Malate <=> Oxaloacetate. (S)-Malate + NAD+ <=> Oxaloacetate + NADH + H+ (R00342, EC 1.1.1.37). Catalysed by malate dehydrogenase: mdh (PTET_a3079).

## Reaction sequence 3
1) beta-D-Glucose 6-phosphate <=> D-Glucono-1,5-lactone 6-phosphate. Reaction R02736 (zwf), as in step 1 of reaction sequence 1.
2) D-Glucono-1,5-lactone 6-phosphate <=> 6-Phospho-D-gluconate. Reaction R02035 (devB), as in step 2 of reaction sequence 1.
3) 6-Phospho-D-gluconate <=> 2-Dehydro-3-deoxy-6-phospho-D-gluconate. 6-Phospho-D-gluconate <=> 2-Dehydro-3-deoxy-6-phospho-D-gluconate + H2O (R02036, EC 4.2.1.12). Catalysed by phosphogluconate dehydratase: edd (PTET_a1616).
4) 2-Dehydro-3-deoxy-6-phospho-D-gluconate <=> D-Glyceraldehyde 3-phosphate + Pyruvate (R05605, EC 4.1.2.14). Catalysed by 2-dehydro-3-deoxyphosphogluconate aldolase / (4S)-4-hydroxy-2-oxoglutarate aldolase: eda (PTET_a1618).

## Reaction sequence 4
1) Sulfate <=> Adenylyl sulfate. ATP + Sulfate <=> Diphosphate + Adenylyl sulfate (R00529, EC 2.7.7.4). Catalysed by sulfate adenylyltransferase subunit 1: cysN (PTET_a0234); sulfate adenylyltransferase subunit 2: cysD (PTET_a0235).
2) Adenylyl sulfate <=> 3'-Phosphoadenylyl sulfate. ATP + Adenylyl sulfate <=> ADP + 3'-Phosphoadenylyl sulfate (R00509, EC 2.7.1.25). Catalysed by adenylylsulfate kinase: cysC (PTET_a0232).
3) 3'-Phosphoadenylyl sulfate <=> Sulfite. Thioredoxin + 3'-Phosphoadenylyl sulfate <=> Thioredoxin disulfide + Sulfite + Adenosine 3',5'-bisphosphate (R02021, EC 1.8.4.8). Catalysed by phosphoadenosine phosphosulfate reductase: cysH (PTET_a0176).
4) Sulfite <=> Hydrogen sulfide. Hydrogen sulfide + 3 NADP+ + 3 H2O <=> Sulfite + 3 NADPH + 3 H+ (R00858, EC 1.8.1.2). Catalysed by sulfite reductase (NADPH) flavoprotein alpha-component: cysJ (PTET_a0173); sulfite reductase (NADPH) hemoprotein beta-component: cysI (PTET_a0174).

## Reaction sequence 5
1) Acetyl-CoA <=> Acetyl phosphate. Acetyl-CoA + Orthophosphate <=> CoA + Acetyl phosphate (R00230, EC 2.3.1.8). Catalysed by phosphate acetyltransferase: pta (PTET_a1569).
2) Acetyl phosphate <=> Acetate. ATP + Acetate <=> ADP + Acetyl phosphate (R00315, EC 2.7.2.1). Catalysed by acetate kinase: ackA (PTET_a1570).

## Reaction sequence 6 (genes listed for only part of it)
1) CO2 + D-Ribulose 1,5-bisphosphate <=> 3-Phospho-D-glycerate. Reaction R00024. No gene is listed for this step.
2) 3-Phospho-D-glycerate <=> 3-Phospho-D-glyceroyl phosphate. ATP + 3-Phospho-D-glycerate <=> ADP + 3-Phospho-D-glyceroyl phosphate (R01512, EC 2.7.2.3). Catalysed by phosphoglycerate kinase: pgk (PTET_a2810).
3) 3-Phospho-D-glyceroyl phosphate <=> D-Glyceraldehyde 3-phosphate. D-Glyceraldehyde 3-phosphate + Orthophosphate + NAD+ <=> 3-Phospho-D-glyceroyl phosphate + NADH + H+ (R01061, EC 1.2.1.12). Catalysed by glyceraldehyde 3-phosphate dehydrogenase (phosphorylating): gapA (PTET_a1294), gapA (PTET_a1619).
4) D-Glyceraldehyde 3-phosphate <=> Glycerone phosphate (R01015, EC 5.3.1.1). Catalysed by triosephosphate isomerase (TIM): tpiA (PTET_a2478).
5) D-Glyceraldehyde 3-phosphate + Glycerone phosphate <=> D-Fructose 1,6-bisphosphate. D-Fructose 1,6-bisphosphate <=> Glycerone phosphate + D-Glyceraldehyde 3-phosphate (R01068, EC 4.1.2.13). Catalysed by fructose-bisphosphate aldolase, class II: fbaA (PTET_a2809).
6) D-Fructose 1,6-bisphosphate <=> D-Fructose 6-phosphate. D-Fructose 1,6-bisphosphate + H2O <=> D-Fructose 6-phosphate + Orthophosphate (R00762, EC 3.1.3.11). Catalysed by fructose-1,6-bisphosphatase I: fbp (PTET_a0374).
7) D-Fructose 6-phosphate + D-Glyceraldehyde 3-phosphate <=> D-Erythrose 4-phosphate + D-Xylulose 5-phosphate. Reaction R01067 (tktA), as in step 8 of reaction sequence 1.
8) D-Erythrose 4-phosphate + Glycerone phosphate <=> Sedoheptulose 1,7-bisphosphate. Sedoheptulose 1,7-bisphosphate <=> Glycerone phosphate + D-Erythrose 4-phosphate (R01829, EC 4.1.2.13). Catalysed by fructose-bisphosphate aldolase, class II: fbaA.
9) From the product of step 7: D-Erythrose 4-phosphate + D-Fructose 6-phosphate <=> Sedoheptulose 7-phosphate + D-Glyceraldehyde 3-phosphate. Reaction R08575 (talA), as in step 7 of reaction sequence 1.
10) From the product of step 8: Sedoheptulose 1,7-bisphosphate <=> Sedoheptulose 7-phosphate. Reaction R01845. No gene is listed for this step.
11) Sedoheptulose 7-phosphate + D-Glyceraldehyde 3-phosphate <=> D-Ribose 5-phosphate + D-Xylulose 5-phosphate. Reaction R01641 (tktA), as in step 6 of reaction sequence 1.
12) D-Ribose 5-phosphate <=> D-Ribulose 5-phosphate. Reaction R01056 (rpiA), as in step 5 of reaction sequence 1.
13) From the product of step 11: D-Xylulose 5-phosphate <=> D-Ribulose 5-phosphate. Reaction R01529 (rpe), as in step 4 of reaction sequence 1.
14) D-Ribulose 5-phosphate <=> D-Ribulose 1,5-bisphosphate. ATP + D-Ribulose 5-phosphate <=> ADP + D-Ribulose 1,5-bisphosphate (R01523, EC 2.7.1.19). Catalysed by phosphoribulokinase: prkB (PTET_a0564).

## Reaction sequence 7 (genes listed for only part of it)
1) Acetyl-CoA <=> Pyruvate. Reaction R01196 or R10866. No gene is listed for this step.
2) Pyruvate <=> Phosphoenolpyruvate. ATP + Pyruvate + H2O <=> AMP + Phosphoenolpyruvate + Orthophosphate (R00199, EC 2.7.9.2). Catalysed by pyruvate, water dikinase: pps (PTET_b0777).
3) Phosphoenolpyruvate <=> Oxaloacetate. Orthophosphate + Oxaloacetate <=> H2O + Phosphoenolpyruvate + CO2 (R00345, EC 4.1.1.31). Catalysed by phosphoenolpyruvate carboxylase: ppc (PTET_b0488).
4) Oxaloacetate <=> (S)-Malate. Reaction R00342 (mdh), as in step 8 of reaction sequence 2.
5) (S)-Malate <=> Fumarate. Reaction R01082 (fumA, fumC), as in step 7 of reaction sequence 2.
6) Fumarate <=> Succinate. Reaction R02164 (sdhA, sdhB, sdhC, sdhD), as in step 6 of reaction sequence 2.
7) Succinate <=> Succinyl-CoA. ATP + Succinate + CoA <=> ADP + Orthophosphate + Succinyl-CoA (R00405, EC 6.2.1.5). Catalysed by succinyl-CoA synthetase alpha subunit: sucD (PTET_a1867); succinyl-CoA synthetase beta subunit: sucC (PTET_a1868).
8) Succinyl-CoA <=> 2-Oxoglutarate. Reaction R01197. No gene is listed for this step.
9) 2-Oxoglutarate <=> Isocitrate. Isocitrate + NADP+ <=> 2-Oxoglutarate + CO2 + NADPH + H+ (R00267, EC 1.1.1.42). Catalysed by isocitrate dehydrogenase: icd (PTET_a1507), icd (PTET_a1947).
10) Isocitrate <=> cis-Aconitate. Isocitrate <=> cis-Aconitate + H2O (R01900, EC 4.2.1.3). Catalysed by aconitate hydratase: acnA; aconitate hydratase 2 / 2-methylisocitrate dehydratase: acnB.
11) cis-Aconitate <=> Citrate. Citrate <=> cis-Aconitate + H2O (R01325, EC 4.2.1.3). Catalysed by aconitate hydratase: acnA; aconitate hydratase 2 / 2-methylisocitrate dehydratase: acnB.
12) Citrate <=> (3S)-Citryl-CoA. Reaction R01322. No gene is listed for this step.
13) (3S)-Citryl-CoA <=> Oxaloacetate + Acetyl-CoA. Reaction R00354. No gene is listed for this step.

## Reaction sequence 8 (genes listed for only part of it)
1) Glycine <=> L-Serine. 5,10-Methylenetetrahydrofolate + Glycine + H2O <=> Tetrahydrofolate + L-Serine (R00945, EC 2.1.2.1). Catalysed by glycine hydroxymethyltransferase: glyA (PTET_a0757).
2) L-Serine <=> Hydroxypyruvate. Reaction R00588. No gene is listed for this step.
3) Hydroxypyruvate <=> D-Glycerate. D-Glycerate + NAD+ <=> Hydroxypyruvate + NADH + H+ (R01388, EC 1.1.1.29, 1.1.1.81). Catalysed by glycerate dehydrogenase: hprA (PTET_a2969); glyoxylate/hydroxypyruvate reductase: ghrA (PTET_a1107).
4) D-Glycerate <=> 2-Phospho-D-glycerate. Reaction R08572. No gene is listed for this step.
5) 2-Phospho-D-glycerate <=> Phosphoenolpyruvate. 2-Phospho-D-glycerate <=> Phosphoenolpyruvate + H2O (R00658, EC 4.2.1.11). Catalysed by enolase 1/2/3: eno (PTET_a2630).
6) Phosphoenolpyruvate <=> Oxaloacetate. Reaction R00345 (ppc), as in step 3 of reaction sequence 7.
7) Oxaloacetate <=> (S)-Malate. Reaction R00342 (mdh), as in step 8 of reaction sequence 2.
8) (S)-Malate <=> L-Malyl-CoA. Reaction R01256. No gene is listed for this step.
9) L-Malyl-CoA <=> Glyoxylate. Reaction R00473. No gene is listed for this step.
10) Glyoxylate <=> Glycine. Reaction R00588. No gene is listed for this step.

## Further reactions
Acetyl-CoA <=> Malonyl-CoA. ATP + Acetyl-CoA + HCO3- <=> ADP + Orthophosphate + Malonyl-CoA (R00742, EC 6.4.1.2). Catalysed by acetyl-CoA carboxylase, biotin carboxylase subunit: accC (PTET_a3238); acetyl-CoA carboxylase carboxyl transferase subunit alpha: accA (PTET_a2353); acetyl-CoA carboxylase carboxyl transferase subunit beta: accD (PTET_a2439); acetyl-CoA carboxylase biotin carboxyl carrier protein: accB (PTET_a3240).
3-Hydroxypropionyl-CoA <=> Propenoyl-CoA. 3-Hydroxypropionyl-CoA <=> Propenoyl-CoA + H2O (R03045, EC 4.2.1.17). Catalysed by 3-hydroxyacyl-CoA dehydrogenase / enoyl-CoA hydratase / 3-hydroxybutyryl-CoA epimerase: fadJ (PTET_a1175); 3-hydroxyacyl-CoA dehydrogenase / enoyl-CoA hydratase / 3-hydroxybutyryl-CoA epimerase / enoyl-CoA isomerase: fadB (PTET_a0012).
Propenoyl-CoA <=> Propanoyl-CoA. Propanoyl-CoA + NADP+ <=> Propenoyl-CoA + NADPH + H+ (R00919, EC 1.3.1.-). Catalysed by acrylyl-CoA reductase (NADPH): adh (PTET_a1766).
Crotonoyl-CoA <=> (S)-3-Hydroxybutanoyl-CoA. (S)-3-Hydroxybutanoyl-CoA <=> Crotonoyl-CoA + H2O (R03026, EC 4.2.1.17). Catalysed by 3-hydroxyacyl-CoA dehydrogenase / enoyl-CoA hydratase / 3-hydroxybutyryl-CoA epimerase: fadJ; 3-hydroxyacyl-CoA dehydrogenase / enoyl-CoA hydratase / 3-hydroxybutyryl-CoA epimerase / enoyl-CoA isomerase: fadB.
(S)-3-Hydroxybutanoyl-CoA <=> Acetoacetyl-CoA. (S)-3-Hydroxybutanoyl-CoA + NAD+ <=> Acetoacetyl-CoA + NADH + H+ (R01975, EC 1.1.1.35). Catalysed by 3-hydroxyacyl-CoA dehydrogenase / enoyl-CoA hydratase / 3-hydroxybutyryl-CoA epimerase: fadJ; 3-hydroxyacyl-CoA dehydrogenase / enoyl-CoA hydratase / 3-hydroxybutyryl-CoA epimerase / enoyl-CoA isomerase: fadB.
Acetoacetyl-CoA <=> Acetyl-CoA. 2 Acetyl-CoA <=> CoA + Acetoacetyl-CoA (R00238, EC 2.3.1.16, 2.3.1.9). Catalysed by acetyl-CoA C-acetyltransferase: atoB (PTET_a1739), atoB (PTET_a1817); acetyl-CoA acyltransferase: fadA (PTET_a0011), fadA (PTET_a1173).
Oxaloacetate + Acetyl-CoA <=> Citrate. Citrate + CoA <=> Acetyl-CoA + H2O + Oxaloacetate (R00351, EC 2.3.3.1, 2.3.3.5). Catalysed by citrate synthase: gltA (PTET_a1876); 2-methylcitrate synthase: prpC.
Isocitrate <=> Oxalosuccinate. Isocitrate + NADP+ <=> Oxalosuccinate + NADPH + H+ (R01899, EC 1.1.1.42). Catalysed by isocitrate dehydrogenase: icd.
Oxalosuccinate <=> 2-Oxoglutarate. Oxalosuccinate <=> 2-Oxoglutarate + CO2 (R00268, EC 1.1.1.42). Catalysed by isocitrate dehydrogenase: icd.
2-Oxoglutarate <=> L-Glutamate. L-Glutamate + NADP+ + H2O <=> 2-Oxoglutarate + Ammonia + NADPH + H+ (R00248, EC 1.4.1.13, 1.4.1.4). Catalysed by glutamate dehydrogenase (NADP+): gdhA (PTET_a1656); glutamate synthase (NADPH) large chain: gltB (PTET_a2067); glutamate synthase (NADPH) small chain: gltD (PTET_a2066).
5-Oxopentanoate <=> Glutarate. 5-Oxopentanoate + NAD+ + H2O <=> Glutarate + NADH + H+ (R02401, EC 1.2.1.20). Catalysed by succinate-semialdehyde dehydrogenase / glutarate-semialdehyde dehydrogenase: gabD (PTET_a0477), gabD (PTET_a0720).
L-Lysine <=> D-Lysine (R00460, EC 5.1.1.10). Catalysed by amino-acid racemase: PTET_a0991.
5-Carboxy-2-pentenoyl-CoA <=> (3S)-3-Hydroxyadipyl-CoA. 5-Carboxy-2-pentenoyl-CoA + H2O <=> (3S)-3-Hydroxyadipyl-CoA (R06942, EC 4.2.1.17). Catalysed by 3-hydroxyacyl-CoA dehydrogenase / enoyl-CoA hydratase / 3-hydroxybutyryl-CoA epimerase: fadJ; 3-hydroxyacyl-CoA dehydrogenase / enoyl-CoA hydratase / 3-hydroxybutyryl-CoA epimerase / enoyl-CoA isomerase: fadB.
(3S)-3-Hydroxyadipyl-CoA <=> 3-Oxoadipyl-CoA. (3S)-3-Hydroxyadipyl-CoA + NAD+ <=> 3-Oxoadipyl-CoA + NADH + H+ (R06941, EC 1.1.1.35). Catalysed by 3-hydroxyacyl-CoA dehydrogenase / enoyl-CoA hydratase / 3-hydroxybutyryl-CoA epimerase: fadJ; 3-hydroxyacyl-CoA dehydrogenase / enoyl-CoA hydratase / 3-hydroxybutyryl-CoA epimerase / enoyl-CoA isomerase: fadB.
3-Oxoadipyl-CoA <=> Succinyl-CoA. Succinyl-CoA + Acetyl-CoA <=> CoA + 3-Oxoadipyl-CoA (R00829, EC 2.3.1.16). Catalysed by acetyl-CoA acyltransferase: fadA.
Acetate <=> Acetyl-CoA. ATP + Acetate + CoA <=> AMP + Diphosphate + Acetyl-CoA (R00235, EC 6.2.1.1). Catalysed by acetyl-CoA synthetase: acs (PTET_a2672).
10-Formyltetrahydrofolate <=> 5,10-Methenyltetrahydrofolate. 5,10-Methenyltetrahydrofolate + H2O <=> 10-Formyltetrahydrofolate + H+ (R01655, EC 3.5.4.9). Catalysed by methylenetetrahydrofolate dehydrogenase (NADP+) / methenyltetrahydrofolate cyclohydrolase: folD (PTET_a2408).
5,10-Methenyltetrahydrofolate <=> 5,10-Methylenetetrahydrofolate. 5,10-Methylenetetrahydrofolate + NADP+ <=> 5,10-Methenyltetrahydrofolate + NADPH (R01220, EC 1.5.1.5). Catalysed by methylenetetrahydrofolate dehydrogenase (NADP+) / methenyltetrahydrofolate cyclohydrolase: folD.
(2R)-3-Sulfolactate <=> 3-Sulfopyruvate. (2R)-3-Sulfolactate + NAD+ <=> 3-Sulfopyruvate + NADH + H+ (R07136, EC 1.1.1.37). Catalysed by malate dehydrogenase: mdh.
D-Galactonate <=> 2-Dehydro-3-deoxy-D-galactonate. D-Galactonate <=> 2-Dehydro-3-deoxy-D-galactonate + H2O (R03033, EC 4.2.1.6). Catalysed by galactonate dehydratase: PTET_a3213.
L-Aspartate <=> 4-Phospho-L-aspartate. ATP + L-Aspartate <=> ADP + 4-Phospho-L-aspartate (R00480, EC 2.7.2.4). Catalysed by aspartate kinase: lysC (PTET_a0641), lysC (PTET_a2028); bifunctional aspartokinase / homoserine dehydrogenase 1: thrA (PTET_a0753); bifunctional aspartokinase / homoserine dehydrogenase 2: metL (PTET_a0317).
4-Phospho-L-aspartate <=> L-Aspartate 4-semialdehyde. L-Aspartate 4-semialdehyde + Orthophosphate + NADP+ <=> 4-Phospho-L-aspartate + NADPH + H+ (R02291, EC 1.2.1.11). Catalysed by aspartate-semialdehyde dehydrogenase: asd (PTET_a2446), asd (PTET_b0747).
5-Carboxymethyl-2-hydroxymuconate <=> 5-Carboxy-2-oxohept-3-enedioate (R04379, EC 5.3.3.10). Catalysed by 5-carboxymethyl-2-hydroxymuconate isomerase: hpaF (PTET_a3158), hpaF (PTET_b0400).
3-Oxopropanoate <=> Acetyl-CoA. 3-Oxopropanoate + CoA + NAD+ <=> Acetyl-CoA + CO2 + NADH + H+ (R00705, EC 1.2.1.18, 1.2.1.27). Catalysed by malonate-semialdehyde dehydrogenase (acetylating) / methylmalonate-semialdehyde dehydrogenase: mmsA (PTET_a1740).
3-Oxopropanoate <=> Acetyl-CoA. 3-Oxopropanoate + CoA + NADP+ <=> Acetyl-CoA + CO2 + NADPH + H+ (R00706, EC 1.2.1.18). Catalysed by malonate-semialdehyde dehydrogenase (acetylating) / methylmalonate-semialdehyde dehydrogenase: mmsA.
D-Fructose 6-phosphate <=> D-Fructose 1,6-bisphosphate. ATP + D-Fructose 6-phosphate <=> ADP + D-Fructose 1,6-bisphosphate (R00756, EC 2.7.1.11). Catalysed by 6-phosphofructokinase 1: pfkA (PTET_a1781).
Oxaloacetate <=> Phosphoenolpyruvate. ATP + Oxaloacetate <=> ADP + Phosphoenolpyruvate + CO2 (R00341, EC 4.1.1.49). Catalysed by phosphoenolpyruvate carboxykinase (ATP): pckA (PTET_a0780).
(S)-Malate <=> Pyruvate + CO2. (S)-Malate + NADP+ <=> Pyruvate + CO2 + NADPH + H+ (R00216, EC 1.1.1.40). Catalysed by malate dehydrogenase (oxaloacetate-decarboxylating)(NADP+): maeB (PTET_a0314).
Thiosulfate <=> Tetrathionate. 2 Thiosulfate + 2 Ferricytochrome c <=> Tetrathionate + 2 Ferrocytochrome c (R00029, EC 1.8.2.2). Catalysed by thiosulfate dehydrogenase: PTET_a1382.
Acetaldehyde <=> Acetate. Acetaldehyde + NADP+ + H2O <=> Acetate + NADPH + H+ (R00711, EC 1.2.1.-). Catalysed by aldehyde dehydrogenase: aldB (PTET_b0343).
Glycolate <=> Glyoxylate. Glycolate + NADP+ <=> Glyoxylate + NADPH + H+ (R00465, EC 1.1.1.79). Catalysed by glyoxylate/hydroxypyruvate reductase: ghrA.
Glycolate <=> Glyoxylate. Glycolate + NAD+ <=> Glyoxylate + NADH + H+ (R00717, EC 1.1.1.29). Catalysed by glycerate dehydrogenase: hprA.
Succinate <=> Succinyl-CoA. Succinyl-CoA + Acetate <=> Acetyl-CoA + Succinate (R10343, EC 2.8.3.18). Catalysed by succinyl-CoA:acetate CoA-transferase: aarC (PTET_a1322).
Fumarate + Acetoacetate <=> 4-Fumarylacetoacetate. Acetoacetate + Fumarate <=> 4-Fumarylacetoacetate + H2O (R01364, EC 3.7.1.2). Catalysed by fumarylacetoacetase: fahA (PTET_a1098).
(S)-Malate <=> Glyoxylate. (S)-Malate + CoA <=> Acetyl-CoA + H2O + Glyoxylate (R00472, EC 2.3.3.9). Catalysed by malate synthase: aceB (PTET_b0084).
Pyruvate <=> Phosphoenolpyruvate. ATP + Pyruvate <=> ADP + Phosphoenolpyruvate (R00200, EC 2.7.1.40). Catalysed by pyruvate kinase: pyk (PTET_a1670).
Pyruvate <=> Acetyl-CoA. Pyruvate + CoA + NAD+ <=> Acetyl-CoA + CO2 + NADH + H+ (R00209, EC 1.2.1.104). Catalysed by pyruvate dehydrogenase E1 component: aceE (PTET_a3093); dihydrolipoyl dehydrogenase: pdhD (PTET_a2607), pdhD (PTET_a3087); pyruvate dehydrogenase E2 component (dihydrolipoyllysine-residue acetyltransferase): pdhC (PTET_a3090).
Succinate semialdehyde <=> Succinate. Succinate semialdehyde + NAD+ + H2O <=> Succinate + NADH + H+ (R00713, EC 1.2.1.16). Catalysed by succinate-semialdehyde dehydrogenase / glutarate-semialdehyde dehydrogenase: gabD.
Succinate semialdehyde <=> Succinate. Succinate semialdehyde + NADP+ + H2O <=> Succinate + NADPH + H+ (R00714, EC 1.2.1.16, 1.2.1.79). Catalysed by succinate-semialdehyde dehydrogenase / glutarate-semialdehyde dehydrogenase: gabD.
L-Glutamate <=> L-Glutamine. 2 L-Glutamate + NADP+ <=> L-Glutamine + 2-Oxoglutarate + NADPH + H+ (R00114, EC 1.4.1.13). Catalysed by glutamate synthase (NADPH) large chain: gltB; glutamate synthase (NADPH) small chain: gltD.
L-Glutamate <=> 2-Oxoglutarate. L-Glutamate + NAD+ + H2O <=> 2-Oxoglutarate + Ammonia + NADH + H+ (R00243, EC 1.4.1.2). Catalysed by glutamate dehydrogenase: PTET_a1893.
2-Oxoglutarate <=> Succinyl-CoA. 2-Oxoglutarate + CoA + NAD+ <=> Succinyl-CoA + CO2 + NADH + H+ (R08549, EC 1.2.1.105). Catalysed by 2-oxoglutarate dehydrogenase E1 component: sucA (PTET_a1870); dihydrolipoyl dehydrogenase: pdhD; 2-oxoglutarate dehydrogenase E2 component (dihydrolipoamide succinyltransferase): sucB (PTET_a1869).

Name of this pathway: Microbial metabolism in diverse environments - Pseudoalteromonas tetraodonis
KEGG pathway ptd01120
Class: Pathway map
